AGORA2 Acinetobacter baumannii AB405E4: Pyrimidine catabolism
Organism: Acinetobacter baumannii AB405E4
8 reactions and 5 genes.

1. DUTP Diphosphatase, EC 3.6.1.-, 3.6.1.23, 3.6.1.9
   dUTP + Water → dUMP + proton + Diphosphate  (cytosol)
   Genes: B822_RS0108360
   Rhea 10251; KEGG R02100; MetaNetX MNXR97822

2. 5-Nucleotidase (dUMP), EC 3.1.3.5, 3.1.3.89
   dUMP + Water → Deoxyuridine + hydrogenphosphate  (cytosol)
   Genes: B822_RS0112245 or (B822_RS0110800 or B822_RS0100715)
   Rhea 29358; KEGG R02102; MetaNetX MNXR102028

3. 5-Nucleotidase (dCMP), EC 3.1.3.5, 3.1.3.89
   dCMP + Water → Deoxycytidine + hydrogenphosphate  (cytosol)
   Genes: B822_RS0112245
   Rhea 29366; KEGG R01664; MetaNetX MNXR102033

4. 5-Nucleotidase (CMP), EC 3.1.3.5, 3.1.3.91
   CMP + Water → Cytidine + hydrogenphosphate  (cytosol)
   Genes: B822_RS0112245
   Rhea 29370; KEGG R00511; MetaNetX MNXR102034

5. pyrimidine nucleoside phosphorylase cytosine, EC 2.4.2.2
   cytosine + alpha-D-Ribose 1-phosphate ⇌ Cytidine + hydrogenphosphate  (cytosol)
   MetaNetX MNXR4547

6. 5-Nucleotidase (dTMP), EC 3.1.3.35, 3.1.3.5, 3.1.3.89
   dTMP + Water → hydrogenphosphate + Thymidine  (cytosol)
   Genes: B822_RS0112245
   Rhea 11083; KEGG R01569; MetaNetX MNXR102035

7. P1,P4-Bis(5-nucleosyl)-tetraphosphate nucleotidohydrolase, EC 3.6.1.17
   Water + P1,P4-Bis(5-uridyl) tetraphosphate; UppppU ⇌ 2 proton + UMP + UTP  (cytosol)
   Genes: B822_RS0103200
   MetaNetX MNXR73713

8. 5-Nucleotidase (UMP), EC 3.1.3.5
   Water + UMP → hydrogenphosphate + Uridine  (cytosol)
   Genes: B822_RS0112245
   Rhea 29362; KEGG R00963; MetaNetX MNXR102032

Genes: B822_RS0108360, B822_RS0112245, B822_RS0110800, B822_RS0100715, B822_RS0103200